iCN652 (dxg-9527/mqc): Tryptophan metabolism
Organism: Acinetobacter baumannii AYE
7 reactions and 14 genes.
The model file names no subsystems; reactions are grouped by the subsystem or pathway that their identifiers have in BiGG, VMH, KEGG or MetaCyc, so a group may be only a fragment of its pathway.

- H2O + Indole 3 acetaldehyde C10H9NO + Nicotinamide adenine dinucleotide → 2 H+ + Indole 3 acetate C10H8NO2 + Nicotinamide adenine dinucleotide - reduced in the cytosol. Aldehyde dehydrogenase (indole-3-acetaldehyde, NAD) (EC 1.2.1.3), encoded by ABAYE1028 or ABAYE1460 or ABAYE2333 or ABAYE2837.
- L Formylkynurenine C11H12N2O4 + H2O ⇌ L-Alanine + H+ + N-Formylanthranilate in the cytosol. L-Formylkynurenine hydrolase (EC 3.7.1.3), encoded by ABAYE1599.
- L Kynurenine C10H12N2O3 + H2O ⇌ L-Alanine + Anthranilate + H+ in the cytosol. Kynureninase (EC 3.7.1.3), encoded by ABAYE1599.
- H2O + 3 Hydroxy L kynurenine C10H12N2O4 ⇌ 3 Hydroxyanthranilate C7H7NO3 + L-Alanine in the cytosol. 3 Hydroxy L kynurenine hydrolase (EC 3.7.1.3), encoded by ABAYE1599.
- 2 3 Hydroxyanthranilate C7H7NO3 + 2 O2 → cinnavalinante + 2 Hydrogen peroxide in the cytosol. CTLSE, encoded by ABAYE2270 or ABAYE2342 or ABAYE3366.
- 2 Oxoadipate + Coenzyme A + Nicotinamide adenine dinucleotide → CO2 + Glutaryl-CoA + Nicotinamide adenine dinucleotide - reduced in the cytosol. ODH2E, encoded by ABAYE0780.
- 5-Methyltetrahydrofolate + 3-(2-Aminoethyl)-1H-indol-5-ol ⇌ 5-Formyltetrahydrofolate + H2O + 5-MeOT in the cytosol. MTFF, encoded by ABAYE0624 or ABAYE2481 or ABAYE2566 or ABAYE2771 or ABAYE2871.

Genes: ABAYE1028, ABAYE1460, ABAYE2333, ABAYE2837, ABAYE1599, ABAYE2270, ABAYE2342, ABAYE3366, ABAYE0780, ABAYE0624, ABAYE2481, ABAYE2566, ABAYE2771, ABAYE2871